One subsystem of EMBL GEMs Blautia hansenii DSM 20583, a genome-scale metabolic model of Blautia hansenii DSM 20583: 8 reactions and 9 genes.
The model file names no subsystems; reactions are grouped by the subsystem or pathway that their identifiers have in BiGG, VMH, KEGG or MetaCyc, so a group may be only a fragment of its pathway.

1. Aspartate kinase, EC 2.7.2.4
   L-Aspartate + ATP ⇌ 4-Phospho-L-aspartate + ADP  (cytosol)
   Genes: CGC63_RS08975 [WP_003020921_1] or CGC63_RS08415 [WP_003021173_1]

2. L-allo-threonine dehydrogenase, EC 1.1.1.381
   L-Allo-threonine + Nicotinamide adenine dinucleotide phosphate ⇌ L-2-Amino-3-oxobutanoate + H+ + Nicotinamide adenine dinucleotide phosphate - reduced  (cytosol)
   Genes: CGC63_RS06800 [WP_004222088_1]

3. Diaminopimelate epimerase, EC 5.1.1.7
   LL-2,6-Diaminoheptanedioate ⇌ Meso-2,6-Diaminoheptanedioate  (cytosol)
   Genes: dapF [WP_004221244_1] or dapF [WP_022239654_1]

4. Diaminopimelate decarboxylase, EC 4.1.1.20
   Meso-2,6-Diaminoheptanedioate + H+ → CO2 + L-Lysine  (cytosol)
   Genes: CGC63_RS05675 [WP_004222713_1]

5. Lysine decarboxylase, EC 4.1.1.18
   H+ + L-Lysine → 1,5-Diaminopentane + CO2  (cytosol)
   Genes: CGC63_RS11020 [WP_003019750_1]

6. Homoserine dehydrogenase (NADPH), EC 1.1.1.3
   L-Homoserine + Nicotinamide adenine dinucleotide phosphate ⇌ L-Aspartate 4-semialdehyde + H+ + Nicotinamide adenine dinucleotide phosphate - reduced  (cytosol)
   Genes: CGC63_RS11215 [WP_003019653_1]

7. Dihydrodipicolinate synthase
   L-Aspartate 4-semialdehyde + Pyruvate → 2,3-Dihydrodipicolinate + H+ + 2 H2O  (cytosol)
   Genes: dapA [WP_003019401_1]

8. Dihydrodipicolinate reductase (NADPH), EC 1.3.1.26
   2,3-Dihydrodipicolinate + H+ + Nicotinamide adenine dinucleotide phosphate - reduced → Nicotinamide adenine dinucleotide phosphate + 2,3,4,5-Tetrahydrodipicolinate  (cytosol)
   Genes: dapB [WP_009246605_1]

Genes: CGC63_RS08975, CGC63_RS08415, CGC63_RS06800, CGC63_RS05675, dapF, dapB, dapA, CGC63_RS11215, CGC63_RS11020

Subsystem: Threonine and Lysine Metabolism